One subsystem of Lactobacillus paracasei subsp. paracasei Lpp48 (Tjmoutinho/Lactobacillus), a genome-scale metabolic model of Lacticaseibacillus paracasei subsp. paracasei Lpp48: 6 reactions and 1 gene.
The model file names no subsystems; reactions are grouped by the subsystem or pathway that their identifiers have in BiGG, VMH, KEGG or MetaCyc, so a group may be only a fragment of its pathway.

reaction | equation | compartment | EC | gene rule | PMID
hydroxycinnamoyl-CoA:anthocyanidin 3,5-diglucoside 5-O-glucoside-6'''-O-hydroxycinnamoyltransferase | 4-Coumaroyl-CoA + Pelargonin <=> CoA + Pelargonidin 3-O-beta-D-glucoside 5-O-(6-coumaroyl-beta-D-glucoside) | cytosol | 2.3.1.153 | 1256217_._3_._peg_._637 | -
hydroxycinnamoyl-CoA:anthocyanidin 3,5-diglucoside 5-O-glucoside-6'''-O-hydroxycinnamoyltransferase | Caffeoyl-CoA + Cyanin <=> CoA + Cyanidin 3-glucoside 5-caffeoylglucoside | cytosol | 2.3.1.153 | 1256217_._3_._peg_._637 | -
hydroxycinnamoyl-CoA:anthocyanidin 3,5-diglucoside 5-O-glucoside-6'''-O-hydroxycinnamoyltransferase | Caffeoyl-CoA + Delphin <=> CoA + Delphinidin 3-glucoside 5-caffoyl-glucoside | cytosol | 2.3.1.153 | 1256217_._3_._peg_._637 | -
hydroxycinnamoyl-CoA:anthocyanidin 3,5-diglucoside 5-O-glucoside-6'''-O-hydroxycinnamoyltransferase | 4-Coumaroyl-CoA + Delphin <=> CoA + Delphinidin 3-O-beta-D-glucoside 5-O-(6-coumaroyl-beta-D-glucoside) | cytosol | 2.3.1.153 | 1256217_._3_._peg_._637 | -
hydroxycinnamoyl-CoA:anthocyanidin 3,5-diglucoside 5-O-glucoside-6'''-O-hydroxycinnamoyltransferase | Caffeoyl-CoA + Pelargonin <=> CoA + Pelargonidin 3-glucoside 5-caffeoylglucoside | cytosol | 2.3.1.153 | 1256217_._3_._peg_._637 | -
hydroxycinnamoyl-CoA:anthocyanidin 3,5-diglucoside 5-O-glucoside-6'''-O-hydroxycinnamoyltransferase | 4-Coumaroyl-CoA + Cyanin <=> CoA + Cyanidin 3-O-beta-D-glucoside 5-O-(6-coumaroyl-beta-D-glucoside) | cytosol | 2.3.1.153 | 1256217_._3_._peg_._637 | -

Subsystem: Anthocyanin biosynthesis